Cardiolipin Biosynthesis CL(i-13:0/i-16:0/i-22:0/i-12:0) (SMP0058478, PW059403)

Organism: Homo sapiens
Category: Disease

Summary:
Cardiolipin (CL) is an important component of the inner mitochondrial membrane where it constitutes about 20% of the total lipid composition. It is essential for the optimal function of numerous enzymes that are involved in mitochondrial energy metabolism. (Wikipedia) Cardiolipin biosynthesis occurs mainly in the mitochondria, but there also exists an alternative synthesis route for CDP-diacylglycerol that takes place in the endoplasmic reticulum. This second route may supplement this pathway. All membrane-localized enzymes are coloured dark green in the image. First, dihydroxyacetone phosphate (or glycerone phosphate) from glycolysis is used by the cytosolic enzyme glycerol-3-phosphate dehydrogenase [NAD(+)] to synthesize sn-glycerol 3-phosphate. Second, the mitochondrial outer membrane enzyme glycerol-3-phosphate acyltransferase esterifies an acyl-group to the sn-1 position of sn-glycerol 3-phosphate to form 1-acyl-sn-glycerol 3-phosphate (lysophosphatidic acid or LPA). Third, the enzyme 1-acyl-sn-glycerol-3-phosphate acyltransferase converts LPA into phosphatidic acid (PA or 1,2-diacyl-sn-glycerol 3-phosphate) by esterifying an acyl-group to the sn-2 position of the glycerol backbone. PA is then transferred to the inner mitochondrial membrane to continue cardiolipin synthesis. Fourth, magnesium-dependent phosphatidate cytidylyltransferase catalyzes the conversion of PA into CDP-diacylglycerol. Fifth, CDP-diacylglycerol--glycerol-3-phosphate 3-phosphatidyltransferase synthesizes phosphatidylglycerophosphate (PGP). Sixth, phosphatidylglycerophosphatase and protein-tyrosine phosphatase dephosphorylates PGP to form phosphatidylglycerol (PG). Last, cardiolipin synthase catalyzes the synthesis of cardiolipin by transferring a phosphatidyl group from a second CDP-diacylglycerol to PG. It requires a divalent metal cation cofactor. Newly synthesized cardiolipins undergo remodeling, a process carried out by the enzyme tafazzin. A mutated tafazzin gene disrupts this post-synthetic remodeling and causes Barth syndrome (BTHS), an X-linked human disease (PMID: 16973164). BTHS patients seem to lack acyl specificity and consequently, many potential cardiolipin species can exist (PMID: 16226238).

Proteins:
Phosphatidate cytidylyltransferase 2 (CDS2, O95674); Cardiolipin synthase (CRLS1, Q9UJA2); CDP-diacylglycerol--glycerol-3-phosphate 3-phosphatidyltransferase, mitochondrial (PGS1, Q32NB8); Glycerol-3-phosphate acyltransferase 1, mitochondrial (GPAM, Q9HCL2); Glycerol-3-phosphate dehydrogenase [NAD(+)], cytoplasmic (GPD1, P21695); Phosphatidylglycerophosphatase and protein-tyrosine phosphatase 1 (PTPMT1, Q8WUK0); 1-acyl-sn-glycerol-3-phosphate acyltransferase epsilon (AGPAT5, Q9NUQ2)

Metabolites:
CDP-DG(i-13:0/i-16:0); CDP-DG(i-22:0/i-12:0); CL(i-13:0/i-16:0/i-22:0/i-12:0); Coenzyme A; Cytidine monophosphate; Cytidine triphosphate; Dihydroxyacetone phosphate; Glycerol 3-phosphate; Hydrogen Ion; Isohexadecanoyl-CoA; Isotridecanoyl-CoA; LPA(i-13:0/0:0); NAD; NADH; PA(i-13:0/i-16:0); PG(i-13:0/i-16:0); PGP(i-13:0/i-16:0); Phosphate; Pyrophosphate; Water

Reactions:
1. NADH + Dihydroxyacetone phosphate + Hydrogen Ion => NAD + Glycerol 3-phosphate; enzyme: Glycerol-3-phosphate dehydrogenase [NAD(+)], cytoplasmic (GPD1)
2. Isotridecanoyl-CoA + Glycerol 3-phosphate => Coenzyme A + LPA(i-13:0/0:0); enzyme: Glycerol-3-phosphate acyltransferase 1, mitochondrial (GPAM)
3. LPA(i-13:0/0:0) + Isohexadecanoyl-CoA => Coenzyme A + PA(i-13:0/i-16:0); enzyme: 1-acyl-sn-glycerol-3-phosphate acyltransferase epsilon (AGPAT5)
4. PA(i-13:0/i-16:0) + Cytidine triphosphate => CDP-DG(i-13:0/i-16:0) + Pyrophosphate; enzyme: Phosphatidate cytidylyltransferase 2 (CDS2); EC 2.7.7.41
5. CDP-DG(i-13:0/i-16:0) + Glycerol 3-phosphate => Cytidine monophosphate + PGP(i-13:0/i-16:0); enzyme: CDP-diacylglycerol--glycerol-3-phosphate 3-phosphatidyltransferase, mitochondrial (PGS1); EC 2.7.8.5
6. Water + PGP(i-13:0/i-16:0) => PG(i-13:0/i-16:0) + Phosphate; enzyme: Phosphatidylglycerophosphatase and protein-tyrosine phosphatase 1 (PTPMT1)
7. PG(i-13:0/i-16:0) + CDP-DG(i-22:0/i-12:0) => Cytidine monophosphate + CL(i-13:0/i-16:0/i-22:0/i-12:0); enzyme: Cardiolipin synthase (CRLS1)

Linked pathways:
Glycolysis via Dihydroxyacetone phosphate

References:
PMID 16678169, PMID 21173190, PMID 22409430, PMID 18238778, PMID 16460752, PMID 24549054, PMID 7772607, PMID 14702039, PMID 17974005